MetaCyc:L-isoleucine biosynthesis I (from threonine) in an organism or community that the file does not name
Subsystem of Model Exported from COBRA Toolbox (emilpaulitz/PCM), a genome-scale metabolic model of an organism or community that the file does not name. It holds 4 reactions and 3 genes.

1. (R)-2,3-Dihydroxy-3-methylpentanoate hydro-lyase, EC 4.2.1.9
   (R)-2,3-Dihydroxy-3-methylpentanoate + 0.599089 prot_G00795 -> H2O, water + (S)-3-Methyl-2-oxopentanoic acid  (chloroplast)
   Genes: ATBla_1_3G33170

2. L-Isoleucine:2-oxoglutarate aminotransferase (reversible), EC 2.6.1.42
   Glutamate + (S)-3-Methyl-2-oxopentanoic acid + 0.0598707 prot_G00858 -> alpha-Ketoglutarate, 2-Oxoglutarate + H+, proton + L-Isoleucine  (chloroplast)
   Genes: ATBla_1_3G45410

3. L-Isoleucine:2-oxoglutarate aminotransferase, EC 2.6.1.42
   alpha-Ketoglutarate, 2-Oxoglutarate + H+, proton + L-Isoleucine + 0.0598707 prot_G00858 -> Glutamate + (S)-3-Methyl-2-oxopentanoic acid  (chloroplast)
   Genes: ATBla_1_3G45410

4. pyruvate:2-oxobutanoate acetaldehydetransferase (decarboxylating), EC 2.2.1.6
   Pyruvate + 2 H+, proton + 2-Oxobutanoate + 1.04377 prot_G00942 -> (S)-2-Aceto-2-hydroxybutanoate + CO2, carbon dioxide  (chloroplast)
   Genes: ATBla_1_3G44340

Genes: ATBla_1_3G45410, ATBla_1_3G33170, ATBla_1_3G44340